v4.1.2 (Halion1/dFBA-Y.lipo): Fructose and mannose metabolism
Organism: Yarrowia lipolytica
19 reactions and 15 genes.

1. D-fructose 1-phosphate D-glyceraldehyde-3-phosphate-lyase, EC 4.1.2.13
   D-fructose 1-phosphate ⇌ D-glyceraldehyde + dihydroxyacetone phosphate  (cytoplasm)
   Genes: YALI0E26004g
   Note: Reaction included due to orthology and bidirectional BLAST with S. cerevisiae gene, added by getModelFromHomology

2. fructose-bisphosphate aldolase, EC 4.1.2.13
   D-fructose 1,6-bisphosphate ⇌ dihydroxyacetone phosphate + glyceraldehyde 3-phosphate  (cytoplasm)
   Genes: YALI0E26004g
   Evidence: PMID 8435847
   Note: Reaction included due to orthology and bidirectional BLAST with S. cerevisiae gene, added by getModelFromHomology

3. sedoheptulose 1,7-bisphosphate D-glyceraldehyde-3-phosphate-lyase, EC 4.1.2.13
   sedoheptulose 1,7-bisphosphate ⇌ D-erythrose 4-phosphate + dihydroxyacetone phosphate  (cytoplasm)
   Genes: YALI0E26004g
   Note: Reaction included due to orthology and bidirectional BLAST with S. cerevisiae gene, added by getModelFromHomology

4. triose-phosphate isomerase, EC 5.3.1.1
   dihydroxyacetone phosphate ⇌ glyceraldehyde 3-phosphate  (cytoplasm)
   Genes: YALI0F05214g
   Evidence: PMID 6759603
   Note: Reaction included due to orthology and bidirectional BLAST with S. cerevisiae gene, added by getModelFromHomology

5. D-sorbitol dehydrogenase (D-fructose producing), EC 1.1.1.14
   D-glucitol + NAD → D-fructose + H+ + NADH  (cytoplasm)
   Genes: YALI0E12463g
   Note: Reaction included due to orthology and bidirectional BLAST with S. cerevisiae gene, added by getModelFromHomology

6. hexokinase (D-fructose:ATP), EC 2.7.1.1
   ATP + D-fructose → ADP + D-fructose 6-phosphate + H+  (cytoplasm)
   Genes: YALI0B22308g
   Note: Reaction included due to bidirectional BLAST with S. cerevisiae gene, added by getModelFromHomology

7. 6-phosphofructo-2-kinase, EC 2.7.1.105
   ATP + D-fructose 6-phosphate → ADP + beta-D-fructose 2,6-bisphosphate + H+  (cytoplasm)
   Genes: YALI0F27885g
   Note: Reaction included due to orthology and bidirectional BLAST with S. cerevisiae gene, added by getModelFromHomology

8. fructose-2,6-bisphosphate 2-phosphatase, EC 3.1.3.46
   beta-D-fructose 2,6-bisphosphate + H2O → D-fructose 6-phosphate + phosphate  (cytoplasm)
   Genes: YALI0E17633g
   Note: Reaction included due to orthology and bidirectional BLAST with S. cerevisiae gene, added by getModelFromHomology

9. mannose-6-phosphate isomerase, EC 5.3.1.8
   D-mannose 6-phosphate ⇌ D-fructose 6-phosphate  (cytoplasm)
   Genes: YALI0B18348g
   Note: Reaction included due to orthology and bidirectional BLAST with S. cerevisiae gene, added by getModelFromHomology

10. phosphofructokinase, EC 2.7.1.11
   ATP + D-fructose 6-phosphate → ADP + D-fructose 1,6-bisphosphate + H+  (cytoplasm)
   Genes: YALI0D16357g and YALI0D16357g
   Evidence: PMID 3007939
   Note: Reaction included due to bidirectional BLAST with S. cerevisiae gene, added by getModelFromHomology

11. fructose-bisphosphatase, EC 3.1.3.11
   D-fructose 1,6-bisphosphate + H2O → D-fructose 6-phosphate + phosphate  (cytoplasm)
   Genes: YALI0A15972g
   Note: Reaction included due to orthology and bidirectional BLAST with S. cerevisiae gene, added by getModelFromHomology

12. mannitol dehydrogenase, EC 1.1.1.138
   NADP(+) + D-mannitol ⇌ D-fructose + H+ + NADPH  (cytoplasm)
   Genes: YALI0B16192g
   Note: Reaction curated by previous model reconstruction (iNL895, iYL619_PCP, etc.)

13. dihydroxyacetone kinase, EC 2.7.1.28, 2.7.1.29
   ATP + glycerone → ADP + dihydroxyacetone phosphate + H+  (cytoplasm)
   Genes: YALI0E20691g or YALI0F09273g
   Note: Reaction included due to bidirectional BLAST with S. cerevisiae gene, added by getModelFromHomology

14. hexokinase (D-glucose:ATP), EC 2.7.1.1, 2.7.1.2
   ATP + D-glucose → ADP + D-glucose 6-phosphate + H+  (cytoplasm)
   Genes: YALI0B22308g or YALI0E15488g
   Evidence: PMID 6394965
   Note: Reaction included due to bidirectional BLAST with S. cerevisiae gene, added by getModelFromHomology

15. hexokinase (D-mannose:ATP), EC 2.7.1.1
   ATP + D-mannose → ADP + D-mannose 6-phosphate + H+  (cytoplasm)
   Genes: YALI0B22308g
   Note: Reaction included due to bidirectional BLAST with S. cerevisiae gene, added by getModelFromHomology

16. phosphomannomutase, EC 5.4.2.8
   D-mannose 1-phosphate ⇌ D-mannose 6-phosphate  (cytoplasm)
   Genes: YALI0D13112g
   Note: Reaction included due to bidirectional BLAST with S. cerevisiae gene, added by getModelFromHomology

17. L-sorbitol dehydrogenase (L-sorbose-producing), EC 1.1.1.14
   L-glucitol + NAD → H+ + L-sorbose + NADH  (cytoplasm)
   Genes: YALI0E12463g
   Note: Reaction included due to orthology and bidirectional BLAST with S. cerevisiae gene, added by getModelFromHomology

18. mannose-1-phosphate guanylyltransferase, EC 2.7.7.13
   D-mannose 1-phosphate + GTP + H+ → diphosphate + GDP-alpha-D-mannose  (cytoplasm)
   Genes: YALI0C06490g
   Note: Reaction included due to orthology and bidirectional BLAST with S. cerevisiae gene, added by getModelFromHomology

19. phosphofructokinase (s7p), EC 2.7.1.11
   ATP + sedoheptulose 7-phosphate → ADP + H+ + sedoheptulose 1,7-bisphosphate  (cytoplasm)
   Genes: YALI0D16357g and YALI0D16357g
   Note: Reaction included due to bidirectional BLAST with S. cerevisiae gene, added by getModelFromHomology